One subsystem of NdisplodereJUm2807 (maureencarey/paradigm), a genome-scale metabolic model of an organism or community that the file does not name: 3 reactions and 2 genes.
The model file names no subsystems; reactions are grouped by the subsystem or pathway that their identifiers have in BiGG, VMH, KEGG or MetaCyc, so a group may be only a fragment of its pathway.

1. ATP synthase (10 protons for three ATP)
   3 ADP [cytosol] + 10 H+ [extracellular space] + 3 Phosphate [cytosol] → 3 ATP [cytosol] + 3 H2O [cytosol] + 7 H+ [cytosol]
   Genes: NEDG_00297-t36_1-p1 and NEDG_01333-t36_1-p1

2. NADH dehydrogenase
   3 H+ [cytosol] + NADH [cytosol] + Ubiquinone [cytosol] → 2 H+ [extracellular space] + NAD+ [cytosol] + Ubiquinol [cytosol]

3. Quinon:iron(III) oxidoreductase
   2 Iron (Fe3+) [extracellular space] + Ubiquinol [cytosol] → 2 Fe2+ [extracellular space] + 2 H+ [extracellular space] + Ubiquinone [cytosol]

Subsystem: Energy Metabolism